Chloroalkane and chloroalkene degradation - Alteromonas stellipolaris LMG 21861
KEGG pathway asq00625
Organism: Alteromonas stellipolaris LMG 21861 (Prokaryotes > Bacteria > other Gammaproteobacteria > Alteromonas)
Derived from the reference map by orthology, which does not show that the pathway is active here.
Class: Metabolism > Xenobiotics biodegradation and metabolism

Reactions:
1,2-Dichloroethane => 2-Chloroethanol. 1,2-Dichloroethane + H2O <=> 2-Chloroethanol + Hydrochloric acid (R05284, EC 3.8.1.5). Catalysed by haloalkane dehalogenase: AVL57_12255.
2-Chloroethanol => Chloroacetaldehyde. 2-Chloroethanol + 2 Ferricytochrome c <=> Chloroacetaldehyde + 2 Ferrocytochrome c + 2 H+ (R05285, EC 1.1.2.8). Catalysed by alcohol dehydrogenase (cytochrome c): AVL57_17440.
Chloroacetaldehyde => Chloroacetic acid. Chloroacetaldehyde + NAD+ + H2O <=> Chloroacetic acid + NADH + H+ (R05286, EC 1.2.1.3). Catalysed by aldehyde dehydrogenase (NAD+): AVL57_03670.
Chloroacetic acid => Glycolate. Chloroacetic acid + H2O <=> Glycolate + Hydrochloric acid (R05287, EC 3.8.1.2). Catalysed by 2-haloacid dehalogenase: AVL57_02820, AVL57_08060.
trans-1,3-Dichloropropene => trans-3-Chloro-2-propene-1-ol. trans-1,3-Dichloropropene + H2O <=> trans-3-Chloro-2-propene-1-ol + Hydrochloric acid (R05367, EC 3.8.1.5). Catalysed by haloalkane dehalogenase: AVL57_12255.
trans-3-Chloro-2-propene-1-ol => trans-3-Chloroallyl aldehyde. trans-3-Chloro-2-propene-1-ol + NAD+ <=> trans-3-Chloroallyl aldehyde + NADH + H+ (R05233, EC 1.1.1.1). Catalysed by S-(hydroxymethyl)glutathione dehydrogenase / alcohol dehydrogenase: AVL57_16620.
trans-3-Chloroallyl aldehyde => trans-3-Chloroacrylic acid. trans-3-Chloroallyl aldehyde + H2O <=> trans-3-Chloroacrylic acid + 2 H+ (R05237, EC 1.2.1.3). Catalysed by aldehyde dehydrogenase (NAD+): AVL57_03670.
cis-1,3-Dichloropropene => cis-3-Chloro-2-propene-1-ol. cis-1,3-Dichloropropene + H2O <=> cis-3-Chloro-2-propene-1-ol + Hydrochloric acid (R05368, EC 3.8.1.5). Catalysed by haloalkane dehalogenase: AVL57_12255.
cis-3-Chloro-2-propene-1-ol => cis-3-Chloroallyl aldehyde. cis-3-Chloro-2-propene-1-ol + NAD+ <=> cis-3-Chloroallyl aldehyde + NADH + H+ (R05234, EC 1.1.1.1). Catalysed by S-(hydroxymethyl)glutathione dehydrogenase / alcohol dehydrogenase: AVL57_16620.
cis-3-Chloroallyl aldehyde => cis-3-Chloroacrylic acid. cis-3-Chloroallyl aldehyde + H2O <=> cis-3-Chloroacrylic acid + 2 H+ (R05238, EC 1.2.1.3). Catalysed by aldehyde dehydrogenase (NAD+): AVL57_03670.
